Cardiolipin Biosynthesis CL(18:2(9Z,12Z)/18:2(9Z,12Z)/18:0/22:6(4Z,7Z,10Z,13Z,16Z,19Z)) (PW301132)

Organism: Mus musculus
Category: Metabolic
Propagated by homology from PW219353

Summary:
Cardiolipin (CL) is an important component of the inner mitochondrial membrane where it constitutes about 20% of the total lipid composition. It is essential for the optimal function of numerous enzymes that are involved in mitochondrial energy metabolism (Wikipedia). Cardiolipin biosynthesis occurs mainly in the mitochondria, but there also exists an alternative synthesis route for CDP-diacylglycerol that takes place in the endoplasmic reticulum. This second route may supplement this pathway. All membrane-localized enzymes are coloured dark green in the image. First, dihydroxyacetone phosphate (or glycerone phosphate) from glycolysis is used by the cytosolic enzyme glycerol-3-phosphate dehydrogenase [NAD(+)] to synthesize sn-glycerol 3-phosphate. Second, the mitochondrial outer membrane enzyme glycerol-3-phosphate acyltransferase esterifies an acyl-group to the sn-1 position of sn-glycerol 3-phosphate to form 1-acyl-sn-glycerol 3-phosphate (lysophosphatidic acid or LPA). Third, the enzyme 1-acyl-sn-glycerol-3-phosphate acyltransferase converts LPA into phosphatidic acid (PA or 1,2-diacyl-sn-glycerol 3-phosphate) by esterifying an acyl-group to the sn-2 position of the glycerol backbone. PA is then transferred to the inner mitochondrial membrane to continue cardiolipin synthesis. Fourth, magnesium-dependent phosphatidate cytidylyltransferase catalyzes the conversion of PA into CDP-diacylglycerol. Fifth, CDP-diacylglycerol--glycerol-3-phosphate 3-phosphatidyltransferase synthesizes phosphatidylglycerophosphate (PGP). Sixth, phosphatidylglycerophosphatase and protein-tyrosine phosphatase dephosphorylates PGP to form phosphatidylglycerol (PG). Last, cardiolipin synthase catalyzes the synthesis of cardiolipin by transferring a phosphatidyl group from a second CDP-diacylglycerol to PG. It requires a divalent metal cation cofactor.

Proteins:
Glycerol-3-phosphate dehydrogenase [NAD(+)], cytoplasmic (Gpd1, P13707); Glycerol-3-phosphate dehydrogenase [NAD(+)], cytoplasmic (Gpd1, Q5DTS5); 1-Acyl-sn-glycerol-3-phosphate acyltransferase epsilon (Agpat5, Q9D1E8); 1-acyl-sn-glycerol-3-phosphate acyltransferase epsilon (Agpat5, Q8CGN6); Phosphatidate cytidylyltransferase 2 (Cds2, Q99L43); Phosphatidate cytidylyltransferase 2 (Cds2, Q6NSU1); CDP-diacylglycerol--glycerol-3-phosphate 3-phosphatidyltransferase, mitochondrial (Pgs1, Q8BHF7); CDP-diacylglycerol--glycerol-3-phosphate 3-phosphatidyltransferase, mitochondrial (Pgs1, Q8R4R7); Phosphatidylglycerophosphatase and protein-tyrosine phosphatase 1 (Ptpmt1, Q66GT5); Phosphatidylglycerophosphatase and protein-tyrosine phosphatase 1 (Ptpmt1, Q9D622); Glycerol-3-phosphate acyltransferase; Cardiolipin synthase

Genes in the diagram:
Gpam, Crls1

Metabolites:
CDP-DG(18:0/22:6(4Z,7Z,10Z,13Z,16Z,19Z)); CDP-DG(18:2(9Z,12Z)/18:2(9Z,12Z)); Coenzyme A; Cytidine monophosphate; Cytidine triphosphate; Dihydroxyacetone phosphate; Glycerol 3-phosphate; Hydrogen Ion; Linoleoyl-CoA; LysoPA(18:2(9Z,12Z)/0:0); NAD; NADH; PA(18:2(9Z,12Z)/18:2(9Z,12Z)); PG(16:0/16:0); PGP(18:2(9Z,12Z)/18:2(9Z,12Z)); Phosphate; Pyrophosphate; Water

Reactions among these elements:
1. Dihydroxyacetone phosphate + NADH => Glycerol 3-phosphate + NAD; enzyme: Glycerol-3-phosphate dehydrogenase [NAD(+)], cytoplasmic (Gpd1)
2. Linoleoyl-CoA + Glycerol 3-phosphate => Coenzyme A + LysoPA(18:2(9Z,12Z)/0:0); enzyme: Glycerol-3-phosphate acyltransferase (Gpam), glycerol-3-phosphate acyltransferase
3. LysoPA(18:2(9Z,12Z)/0:0) + Linoleoyl-CoA => PA(18:2(9Z,12Z)/18:2(9Z,12Z)) + Coenzyme A; enzyme: 1-Acyl-sn-glycerol-3-phosphate acyltransferase epsilon (Agpat5)
4. Cytidine triphosphate + PA(18:2(9Z,12Z)/18:2(9Z,12Z)) => Pyrophosphate + CDP-DG(18:2(9Z,12Z)/18:2(9Z,12Z)); enzyme: Phosphatidate cytidylyltransferase 2 (Cds2)
5. CDP-DG(18:2(9Z,12Z)/18:2(9Z,12Z)) + Glycerol 3-phosphate => PGP(18:2(9Z,12Z)/18:2(9Z,12Z)) + Cytidine monophosphate; enzyme: CDP-diacylglycerol--glycerol-3-phosphate 3-phosphatidyltransferase, mitochondrial (Pgs1)